Pathway: Cysteine and methionine metabolism - Acidipropionibacterium acidipropionici CGMCC 1.2230
KEGG pathway aaci00270
Organism: Acidipropionibacterium acidipropionici CGMCC 1.2230 (Prokaryotes > Bacteria > Actinomycetota > Acidipropionibacterium)
The steps and any description are KEGG's general ones. This genome's genes are matched to them by orthology.
Class: Metabolism > Amino acid metabolism

Cysteine and methionine are sulfur-containing amino acids. Cysteine is synthesized from serine through different pathways in different organism groups. In bacteria and plants, cysteine is converted from serine (via acetylserine) by transfer of hydrogen sulfide. In animals, methionine-derived homocysteine is used as sulfur source and its condensation product with serine (cystathionine) is converted to cysteine. Cysteine is metabolized to pyruvate in multiple routes. Methionine is an essential amino acid, which animals cannot synthesize. In bacteria and plants, methionine is synthesized from aspartate. S-Adenosylmethionine (SAM), synthesized from methionine and ATP, is a methyl group donor in many important transfer reactions including DNA methylation for regulation of gene expression. SAM may also be used to regenerate methionine in the methionine salvage pathway.

Cysteine biosynthesis, serine => cysteine (module M00021, complete in this genome):
(1) L-Serine <=> O-Acetyl-L-serine. L-Serine + Acetyl-CoA <=> O-Acetyl-L-serine + CoA (R00586, EC 2.3.1.30). Catalysed by serine O-acetyltransferase: ASQ49_09580, ASQ49_12175.
(2) O-Acetyl-L-serine + Hydrogen sulfide => L-Cysteine. O-Acetyl-L-serine + Hydrogen sulfide <=> L-Cysteine + Acetate (R00897, EC 2.5.1.47). Catalysed by cysteine synthase: ASQ49_13835.

Methionine biosynthesis, aspartate => homoserine => methionine (module M00017, partly present):
(1) L-Aspartate => 4-Phospho-L-aspartate. ATP + L-Aspartate <=> ADP + 4-Phospho-L-aspartate (R00480, EC 2.7.2.4). Catalysed by aspartate kinase: ASQ49_01660.
(2) 4-Phospho-L-aspartate => L-Aspartate 4-semialdehyde. Reaction R02291. No gene is listed for this step.
(3) L-Aspartate 4-semialdehyde <=> L-Homoserine. L-Homoserine + NAD+ <=> L-Aspartate 4-semialdehyde + NADH + H+ (R01773, EC 1.1.1.3). Catalysed by homoserine dehydrogenase: ASQ49_12045. Alternatively: L-Homoserine + NADP+ <=> L-Aspartate 4-semialdehyde + NADPH + H+ (R01775, EC 1.1.1.3). Catalysed by homoserine dehydrogenase: ASQ49_12045.
(4) L-Homoserine <=> O-Succinyl-L-homoserine. Succinyl-CoA + L-Homoserine <=> CoA + O-Succinyl-L-homoserine (R01777, EC 2.3.1.46). Catalysed by homoserine O-acetyltransferase/O-succinyltransferase: metX (ASQ49_13055).
(5) O-Succinyl-L-homoserine => L-Cystathionine. O-Succinyl-L-homoserine + L-Cysteine <=> L-Cystathionine + Succinate (R03260, EC 2.5.1.48). Catalysed by cystathionine gamma-synthase: ASQ49_00665.
(6) From the product of step 3: L-Homoserine => O-Phospho-L-homoserine. ATP + L-Homoserine <=> ADP + O-Phospho-L-homoserine (R01771, EC 2.7.1.39). Catalysed by homoserine kinase: ASQ49_12050.
(7) O-Phospho-L-homoserine => L-Cystathionine. Reaction R13363. No gene is listed for this step.
(8) L-Cystathionine => L-Homocysteine. L-Cystathionine + H2O <=> L-Homocysteine + Ammonia + Pyruvate (R01286, EC 4.4.1.13). Catalysed by cysteine-S-conjugate beta-lyase: ASQ49_06935.
(9) L-Homocysteine => L-Methionine. 5-Methyltetrahydrofolate + L-Homocysteine <=> Tetrahydrofolate + L-Methionine (R00946, EC 2.1.1.13). Catalysed by 5-methyltetrahydrofolate--homocysteine methyltransferase: ASQ49_12790. Alternatively: 5-Methyltetrahydropteroyltri-L-glutamate + L-Homocysteine <=> Tetrahydropteroyltri-L-glutamate + L-Methionine (R04405, EC 2.1.1.14). Catalysed by 5-methyltetrahydropteroyltriglutamate--homocysteine methyltransferase: ASQ49_04840.

Cysteine biosynthesis, methionine => cysteine (module M00609, partly present):
(1) L-Methionine => S-Adenosyl-L-methionine. Orthophosphate + Diphosphate + S-Adenosyl-L-methionine <=> ATP + L-Methionine + H2O (R00177, EC 2.5.1.6). Catalysed by S-adenosylmethionine synthetase: ASQ49_12730.
(2) S-Adenosyl-L-methionine => S-Adenosyl-L-homocysteine. Reaction R10404. No gene is listed for this step.
(3) S-Adenosyl-L-homocysteine => S-Ribosyl-L-homocysteine. S-Adenosyl-L-homocysteine + H2O <=> S-Ribosyl-L-homocysteine + Adenine (R00194, EC 3.2.2.9). Catalysed by adenosylhomocysteine nucleosidase: ASQ49_13185.
(4) S-Ribosyl-L-homocysteine => L-Homocysteine. S-Ribosyl-L-homocysteine <=> (S)-4,5-Dihydroxypentane-2,3-dione + L-Homocysteine (R01291, EC 4.4.1.21). Catalysed by S-ribosylhomocysteine lyase: ASQ49_00370.
(5) L-Homocysteine => L-Cystathionine. Reaction R10305. No gene is listed for this step.
(6) L-Cystathionine <=> L-Cysteine. Reaction R01001. No gene is listed for this step.

Further reactions:
- 5'-Methylthioadenosine => 5-Methylthio-D-ribose. 5'-Methylthioadenosine + H2O <=> Adenine + 5-Methylthio-D-ribose (R01401, EC 3.2.2.9). Catalysed by adenosylhomocysteine nucleosidase: ASQ49_13185.
- 5'-Methylthioadenosine => S-Methyl-5-thio-D-ribose 1-phosphate. 5'-Methylthioadenosine + Orthophosphate <=> Adenine + S-Methyl-5-thio-D-ribose 1-phosphate (R01402, EC 2.4.2.28). Catalysed by purine-nucleoside/S-methyl-5'-thioadenosine phosphorylase / adenosine deaminase: ASQ49_14750.
- S-Adenosyl-L-methionine => S-Adenosyl-L-homocysteine. S-Adenosyl-L-methionine + DNA cytosine <=> S-Adenosyl-L-homocysteine + 5-Methylcytosine in DNA (R04858, EC 2.1.1.37). Catalysed by DNA (cytosine-5)-methyltransferase 1: ASQ49_03425, ASQ49_03430.
- L-Homocysteine => L-Methionine. S-Methyl-L-methionine + L-Homocysteine <=> 2 L-Methionine (R11063, EC 2.1.1.10). Catalysed by homocysteine S-methyltransferase: ASQ49_07485.
- L-Homoserine => O-Acetyl-L-homoserine. Acetyl-CoA + L-Homoserine <=> CoA + O-Acetyl-L-homoserine (R01776, EC 2.3.1.31). Catalysed by homoserine O-acetyltransferase/O-succinyltransferase: metX.
- O-Acetyl-L-homoserine => L-Homocysteine. O-Acetyl-L-homoserine + Thiosulfate + Thioredoxin + H+ <=> L-Homocysteine + Sulfite + Thioredoxin disulfide + Acetate (R02026). Catalysed by cystathionine gamma-synthase: ASQ49_00665.
- O-Acetyl-L-homoserine => L-Cystathionine. O-Acetyl-L-homoserine + L-Cysteine <=> L-Cystathionine + Acetate (R03217, EC 2.5.1.48). Catalysed by cystathionine gamma-synthase: ASQ49_00665.
- O-Succinyl-L-homoserine => 2-Oxobutanoate. O-Succinyl-L-homoserine + H2O <=> 2-Oxobutanoate + Succinate + Ammonia (R00999, EC 2.5.1.48). Catalysed by cystathionine gamma-synthase: ASQ49_00665.
- 2-Oxobutanoate <=> (S)-2-Aminobutanoate. (S)-2-Aminobutanoate + 2-Oxoglutarate <=> 2-Oxobutanoate + L-Glutamate (R10991, EC 2.6.1.42). Catalysed by branched-chain amino acid aminotransferase: ASQ49_11595.
- O-Succinyl-L-homoserine => L-Homocysteine. O-Succinyl-L-homoserine + Hydrogen sulfide <=> L-Homocysteine + Succinate (R01288, EC 2.5.1.48). Catalysed by cystathionine gamma-synthase: ASQ49_00665.
- L-Cysteine <=> Pyruvate. L-Cysteine + H2O <=> Hydrogen sulfide + Pyruvate + Ammonia (R00782, EC 4.4.1.13). Catalysed by cysteine-S-conjugate beta-lyase: ASQ49_06935.
- Mercaptopyruvate => 3-Mercaptolactate. 3-Mercaptolactate + NAD+ <=> Mercaptopyruvate + NADH + H+ (R03104, EC 1.1.1.27). Catalysed by L-lactate dehydrogenase: ASQ49_04850, ASQ49_04870.
- Mercaptopyruvate => Pyruvate. Mercaptopyruvate + Thioredoxin <=> Hydrogen sulfide + Pyruvate + Thioredoxin disulfide (R03105, EC 2.8.1.2). Catalysed by thiosulfate/3-mercaptopyruvate sulfurtransferase: ASQ49_02345.
- L-Cystine => Thiocysteine. L-Cystine + H2O <=> Pyruvate + Ammonia + Thiocysteine (R02408, EC 4.4.1.13). Catalysed by cysteine-S-conjugate beta-lyase: ASQ49_06935.
- L-Serine => Dehydroalanine. L-Serine <=> Dehydroalanine + H2O (R00590, EC 4.3.1.17). Catalysed by L-serine dehydratase: ASQ49_00585.
- O-Phospho-L-serine <=> 3-Phosphonooxypyruvate. O-Phospho-L-serine + 2-Oxoglutarate <=> 3-Phosphonooxypyruvate + L-Glutamate (R04173, EC 2.6.1.52). Catalysed by phosphoserine aminotransferase: ASQ49_00275.
- 3-Phosphonooxypyruvate <=> 3-Phospho-D-glycerate. 3-Phospho-D-glycerate + NAD+ <=> 3-Phosphonooxypyruvate + NADH + H+ (R01513, EC 1.1.1.95). Catalysed by D-3-phosphoglycerate dehydrogenase / 2-oxoglutarate reductase: ASQ49_06375, ASQ49_11965.
- O-Phospho-L-serine => L-Cysteine. O-Phospho-L-serine + Hydrogen sulfide <=> L-Cysteine + Orthophosphate (R07274, EC 2.5.1.47). Catalysed by cysteine synthase: ASQ49_13835.
- (2R)-3-Sulfolactate <=> 3-Sulfopyruvate. (2R)-3-Sulfolactate + NAD+ <=> 3-Sulfopyruvate + NADH + H+ (R07136, EC 1.1.1.37). Catalysed by malate dehydrogenase: ASQ49_09730.

Modules complete in this genome:
- Cysteine biosynthesis, serine => cysteine (M00021)
